One subsystem of AGORA2 Escherichia coli DEC15A, a genome-scale metabolic model of Escherichia coli DEC15A, version 2.01: 204 reactions and 69 genes (part 2 of 2).

105. isotetradecanoyl-1-acylglycerol-3-phosphate O-acyltransferase, EC 2.3.1.51
   1-isotetradecanoyl-sn-glycerol 3-phosphate (12-methyl-tridecanoyl, iso-C14) + fa1coa,Iso-C14:0 CoA Isotetradecanoyl-CoA → Coenzyme A + proton + 1,2-diisotetradecanoyl-sn-glycerol 3-phosphate (12-methyl-tridecanoyl, iso-C14)  (cytosol)
   Genes: WP_000965712.1 or BC78_RS07190

106. isotetradecanoyl-phosphatidate cytidylyltransferase, EC 2.7.7.41
   CTP + proton + 1,2-diisotetradecanoyl-sn-glycerol 3-phosphate (12-methyl-tridecanoyl, iso-C14) → CDP-1,2-diisotetradecanoylglycerol (12-methyl-tridecanoyl, iso-C14) + Diphosphate  (cytosol)
   Genes: BC78_RS15915 or WP_000922446.1 or BC78_RS22930

107. isotetradecanoyl-CDPdiacylglycerolsn-glycerol-3-phosphate 3-phosphatidyltransferase, EC 2.7.8.5
   CDP-1,2-diisotetradecanoylglycerol (12-methyl-tridecanoyl, iso-C14) + Glycerol 3-phosphate → CMP + proton + Phosphatidylglycerophosphate (12-methyltridecanoyl, iso-C14)  (cytosol)
   Genes: WP_001160188.1 or BC78_RS12665 or BC78_RS15920

108. isotetradecanoyl-Phosphatidylglycerophosphate phosphohydrolase, EC 3.1.3.27
   Water + Phosphatidylglycerophosphate (12-methyltridecanoyl, iso-C14) → Phosphatidylglycerol (12-methyltridecanoyl, iso-C14) + hydrogenphosphate  (cytosol)
   Genes: (WP_000154044.1 or BC78_RS21800) or (WP_001256538.1 or BC78_RS16395)

109. isotetradecanoyl-CDPdiacylglycerol-serine O-phosphatidyltransferase, EC 2.7.8.8
   CDP-1,2-diisotetradecanoylglycerol (12-methyl-tridecanoyl, iso-C14) + L-serine → CMP + proton + Phosphatidylserine (12-methyl-tridecanoyl, iso-C14)  (cytosol)
   Genes: BC78_RS09300

110. isotetradecanoyl-phosphatidylserine decarboxylase, EC 4.1.1.65
   proton + Phosphatidylserine (12-methyl-tridecanoyl, iso-C14) → Carbon dioxide + Phosphatidylethanolamine (12-methyl-tridecanoyl, iso-C14)  (cytosol)
   Genes: WP_000933227.1 or BC78_RS01100

111. isopentadecanoyl-glycerol-3-phosphate O-acyltransferase, EC 2.3.1.15
   Glycerol 3-phosphate + proton + fa3coa,Iso-C15:0 CoA Isopentadecanoyl-CoA → 1-isopentadecanoyl-sn-glycerol 3-phosphate (13-methyl-tetradecanoyl, iso-C15) + Coenzyme A  (cytosol)
   Genes: (BC78_RS01665 or WP_001272796.1) or (BC78_RS07015 and BC78_RS18120)

112. isopentadecanoyl-1-acylglycerol-3-phosphate O-acyltransferase, EC 2.3.1.51
   1-isopentadecanoyl-sn-glycerol 3-phosphate (13-methyl-tetradecanoyl, iso-C15) + fa3coa,Iso-C15:0 CoA Isopentadecanoyl-CoA → Coenzyme A + proton + 1,2-diisopentadecanoyl-sn-glycerol 3-phosphate (13-methyl-tetradecanoyl, iso-C15)  (cytosol)
   Genes: BC78_RS07190 or WP_000965712.1

113. isopentadecanoyl-phosphatidate cytidylyltransferase, EC 2.7.7.41
   CTP + proton + 1,2-diisopentadecanoyl-sn-glycerol 3-phosphate (13-methyl-tetradecanoyl, iso-C15) → CDP-1,2-diisopentadecanoylglycerol (13-methyl-tetradecanoyl, iso-C15) + Diphosphate  (cytosol)
   Genes: BC78_RS22930 or WP_000922446.1 or BC78_RS15915

114. isopentadecanoyl-CDPdiacylglycerolsn-glycerol-3-phosphate 3-phosphatidyltransferase, EC 2.7.8.5
   CDP-1,2-diisopentadecanoylglycerol (13-methyl-tetradecanoyl, iso-C15) + Glycerol 3-phosphate → CMP + proton + Phosphatidylglycerophosphate (13-methyltetradecanoyl, iso-C15)  (cytosol)
   Genes: BC78_RS12665 or BC78_RS15920 or WP_001160188.1

115. isopentadecanoyl-Phosphatidylglycerophosphate phosphohydrolase, EC 3.1.3.27
   Water + Phosphatidylglycerophosphate (13-methyltetradecanoyl, iso-C15) → Phosphatidylglycerol (13-methyltetradecanoyl, iso-C15) + hydrogenphosphate  (cytosol)
   Genes: (WP_000154044.1 or BC78_RS21800) or (WP_001256538.1 or BC78_RS16395)

116. isopentadecanoyl-CDPdiacylglycerol-serine O-phosphatidyltransferase, EC 2.7.8.8
   CDP-1,2-diisopentadecanoylglycerol (13-methyl-tetradecanoyl, iso-C15) + L-serine → CMP + proton + Phosphatidylserine (13-methyl-tetradecanoyl, iso-C15)  (cytosol)
   Genes: BC78_RS09300

117. isopentadecanoyl-phosphatidylserine decarboxylase, EC 4.1.1.65
   proton + Phosphatidylserine (13-methyl-tetradecanoyl, iso-C15) → Carbon dioxide + Phosphatidylethanolamine (13-methyl-tetradecanoyl, iso-C15)  (cytosol)
   Genes: WP_000933227.1 or BC78_RS01100

118. isohexadecanoyl-glycerol-3-phosphate O-acyltransferase, EC 2.3.1.15
   Glycerol 3-phosphate + proton + fa6coa,Iso-C16:0 CoA Isohexadecanoyl-CoA → 1-isohexadecanoyl-sn-glycerol 3-phosphate (14-methyl-pentadecanoyl, iso-C16) + Coenzyme A  (cytosol)
   Genes: (BC78_RS01665 or WP_001272796.1) or (BC78_RS07015 and BC78_RS18120)

119. isohexadecanoyl-1-acylglycerol-3-phosphate O-acyltransferase, EC 2.3.1.51
   1-isohexadecanoyl-sn-glycerol 3-phosphate (14-methyl-pentadecanoyl, iso-C16) + fa6coa,Iso-C16:0 CoA Isohexadecanoyl-CoA → Coenzyme A + proton + 1,2-diisohexadecanoyl-sn-glycerol 3-phosphate (14-methyl-pentadecanoyl, iso-C16)  (cytosol)
   Genes: WP_000965712.1 or BC78_RS07190

120. isohexadecanoyl-phosphatidate cytidylyltransferase, EC 2.7.7.41
   CTP + proton + 1,2-diisohexadecanoyl-sn-glycerol 3-phosphate (14-methyl-pentadecanoyl, iso-C16) → CDP-1,2-diisohexadecanoylglycerol (14-methyl-pentadecanoyl, iso-C16) + Diphosphate  (cytosol)
   Genes: WP_000922446.1 or BC78_RS15915 or BC78_RS22930

121. isohexadecanoyl-CDPdiacylglycerolsn-glycerol-3-phosphate 3-phosphatidyltransferase, EC 2.7.8.5
   CDP-1,2-diisohexadecanoylglycerol (14-methyl-pentadecanoyl, iso-C16) + Glycerol 3-phosphate → CMP + proton + Phosphatidylglycerophosphate (14-methylpentadecanoyl, iso-C16)  (cytosol)
   Genes: BC78_RS12665 or BC78_RS15920 or WP_001160188.1

122. isohexadecanoyl-Phosphatidylglycerophosphate phosphohydrolase, EC 3.1.3.27
   Water + Phosphatidylglycerophosphate (14-methylpentadecanoyl, iso-C16) → Phosphatidylglycerol (14-methylpentadecanoyl, iso-C16) + hydrogenphosphate  (cytosol)
   Genes: (BC78_RS21800 or WP_000154044.1) or (BC78_RS16395 or WP_001256538.1)

123. isohexadecanoyl-CDPdiacylglycerol-serine O-phosphatidyltransferase, EC 2.7.8.8
   CDP-1,2-diisohexadecanoylglycerol (14-methyl-pentadecanoyl, iso-C16) + L-serine → CMP + proton + Phosphatidylserine (14-methyl-pentadecanoyl, iso-C16)  (cytosol)
   Genes: BC78_RS09300

124. isohexadecanoyl-phosphatidylserine decarboxylase, EC 4.1.1.65
   proton + Phosphatidylserine (14-methyl-pentadecanoyl, iso-C16) → Carbon dioxide + Phosphatidylethanolamine (14-methyl-pentadecanoyl, iso-C16)  (cytosol)
   Genes: WP_000933227.1 or BC78_RS01100

125. isoheptadecanoyl-glycerol-3-phosphate O-acyltransferase, EC 2.3.1.15
   Glycerol 3-phosphate + fa11coa, Iso-C17:0 CoA Isoheptadecanoyl-CoA → 1-isoheptadecanoyl-sn-glycerol 3-phosphate (15-methyl-hexadecanoyl, iso-C17) + Coenzyme A  (cytosol)
   Genes: (WP_001272796.1 or BC78_RS01665) or (BC78_RS18120 and BC78_RS07015)

126. isoheptadecanoyl-1-acylglycerol-3-phosphate O-acyltransferase, EC 2.3.1.51
   1-isoheptadecanoyl-sn-glycerol 3-phosphate (15-methyl-hexadecanoyl, iso-C17) + fa11coa, Iso-C17:0 CoA Isoheptadecanoyl-CoA → Coenzyme A + 1,2-diisoheptadecanoyl-sn-glycerol 3-phosphate (15-methyl-hexadecanoyl, iso-C17)  (cytosol)
   Genes: WP_000965712.1 or BC78_RS07190

127. isoheptadecanoyl-phosphatidate cytidylyltransferase, EC 2.7.7.41
   CTP + proton + 1,2-diisoheptadecanoyl-sn-glycerol 3-phosphate (15-methyl-hexadecanoyl, iso-C17) → CDP-1,2-diisoheptadecanoylglycerol (15-methyl-hexadecanoyl, iso-C17) + Diphosphate  (cytosol)
   Genes: BC78_RS22930 or BC78_RS15915 or WP_000922446.1

128. isoheptadecanoyl-CDPdiacylglycerolsn-glycerol-3-phosphate 3-phosphatidyltransferase, EC 2.7.8.5
   CDP-1,2-diisoheptadecanoylglycerol (15-methyl-hexadecanoyl, iso-C17) + Glycerol 3-phosphate → CMP + proton + Phosphatidylglycerophosphate (15-methyl-hexadecanoyl, iso-C17)  (cytosol)
   Genes: WP_001160188.1 or BC78_RS15920 or BC78_RS12665

129. isoheptadecanoyl-Phosphatidylglycerophosphate phosphohydrolase, EC 3.1.3.27
   Water + Phosphatidylglycerophosphate (15-methyl-hexadecanoyl, iso-C17) → Phosphatidylglycerol (15-methyl-hexadecanoyl, iso-C17) + hydrogenphosphate  (cytosol)
   Genes: (WP_000154044.1 or BC78_RS21800) or (WP_001256538.1 or BC78_RS16395)

130. isoheptadecanoyl-CDPdiacylglycerol-serine O-phosphatidyltransferase, EC 2.7.8.8
   CDP-1,2-diisoheptadecanoylglycerol (15-methyl-hexadecanoyl, iso-C17) + L-serine → CMP + proton + Phosphatidylserine (15-methyl-hexadecanoyl, iso-C17)  (cytosol)
   Genes: BC78_RS09300

131. isoheptadecanoyl-phosphatidylserine decarboxylase, EC 4.1.1.65
   proton + Phosphatidylserine (15-methyl-hexadecanoyl, iso-C17) → Carbon dioxide + Phosphatidylethanolamine (15-methyl-hexadecanoyl, iso-C17)  (cytosol)
   Genes: WP_000933227.1 or BC78_RS01100

132. Glycerol-3-Phosphate Dehydrogenase (NAD), EC 1.1.1.94
   Glycerol 3-phosphate + Nicotinamide adenine dinucleotide ⇌ Dihydroxyacetone phosphate + proton + Nicotinamide adenine dinucleotide - reduced  (cytosol)
   Genes: BC78_RS02645 or BC78_RS02645

133. Alkaline Phosphatase, EC 3.1.3.1
   Dihydroxyacetone phosphate + Water → glycerone + hydrogenphosphate  (cytosol)
   Genes: (WP_001351506.1 or BC78_RS21960) or WP_000114237.1

134. Acyl-CoA:glycerone-phosphate O-acyltransferase
   Acyl coenzyme A + Dihydroxyacetone phosphate ⇌ 1-acylglycerone 3-phosphate(2-) + Coenzyme A + proton  (cytosol)
   Genes: BC78_RS01860 or WP_001122789.1

135. glycerol-3-phosphate dehydrogenase (NADP), EC 1.1.1.94
   Glycerol 3-phosphate + Nicotinamide adenine dinucleotide phosphate → Dihydroxyacetone phosphate + proton + Nicotinamide adenine dinucleotide phosphate - reduced  (cytosol)
   Genes: BC78_RS02645 or BC78_RS02645

136. glycerol-3-phosphate dehydrogenase (ubiquinone-8), EC 1.1.99.5
   Glycerol 3-phosphate + Ubiquinone-8 → Dihydroxyacetone phosphate + Ubiquinol-8  (cytosol)
   Genes: WP_000448139.1

137. glycerol-3-phosphate dehydrogenase (menaquinone-8), EC 1.1.99.5
   Glycerol 3-phosphate + Menaquinone 8 → Dihydroxyacetone phosphate + Menaquinol 8  (cytosol)
   Genes: BC78_RS05275 or ((BC78_RS10985 or WP_000857257.1) and (BC78_RS10980 or WP_001209921.1))

138. glycerol-3-phosphate dehydrogenase (demethylmenaquinone-8), EC 1.1.99.5
   2-Demethylmenaquinone 8 + Glycerol 3-phosphate → 2-Demethylmenaquinol 8 + Dihydroxyacetone phosphate  (cytosol)
   Genes: BC78_RS05275 or ((WP_001209921.1 or BC78_RS10980) and (WP_000857257.1 or BC78_RS10985))

139. glycerol 3 phosphate dehydrogenase FAD irreversible
   Flavin adenine dinucleotide oxidized + Glycerol 3-phosphate → Dihydroxyacetone phosphate + Flavin adenine dinucleotide reduced  (cytosol)
   Genes: (WP_001209921.1 or BC78_RS10980) or BC78_RS05275 or (BC78_RS10985 or WP_000857257.1) or WP_000448139.1

140. Glycerol:NADP+ Oxidoreductase, EC 1.1.1.72
   Glycerol + Nicotinamide adenine dinucleotide phosphate ⇌ D-Glyceraldehyde + proton + Nicotinamide adenine dinucleotide phosphate - reduced  (cytosol)
   Genes: WP_001058807.1

141. Phosphatidylserine syntase (n-C14:0), EC 2.7.8.8
   CDP-1,2-ditetradecanoylglycerol + L-serine → CMP + proton + phosphatidylserine (ditetradecanoyl, n-C14:0)  (cytosol)
   Genes: BC78_RS09300

142. Phosphatidylserine decarboxylase (n-C14:0), EC 4.1.1.65
   proton + phosphatidylserine (ditetradecanoyl, n-C14:0) → Carbon dioxide + phosphatidylethanolamine (ditetradecanoyl, n-C14:0)  (cytosol)
   Genes: WP_000933227.1 or BC78_RS01100

143. N-Acyl-L-amino-acid amidohydrolase
   N-Acyl-L-amino acid + Water ⇌ R total + proton + L-2-Amino acid  (cytosol)
   Genes: WP_001277801.1

144. 6-carboxyhexanoate-CoA ligase, EC 6.2.1.14
   ATP + Coenzyme A + Pimelate → AMP + Pimeloyl-CoA + Diphosphate  (cytosol)

145. diacylglycerol kinase (n-C12:0), EC 2.7.1.107
   1,2-Diacyl-sn-glycerol (didodecanoyl, n-C12:0) + ATP → ADP + proton + 1,2-didodecanoyl-sn-glycerol 3-phosphate  (cytosol)
   Genes: WP_000002907.1 or BC78_RS01660

146. diacylglycerol kinase (n-C14:0), EC 2.7.1.107
   1,2-Diacyl-sn-glycerol (ditetradecanoyl, n-C14:0) + ATP → ADP + proton + 1,2-ditetradecanoyl-sn-glycerol 3-phosphate  (cytosol)
   Genes: WP_000002907.1 or BC78_RS01660

147. diacylglycerol kinase (n-C14:1), EC 2.7.1.107
   1,2-Diacyl-sn-glycerol (ditetradec-7-enoyl, n-C14:1) + ATP → ADP + proton + 1,2-ditetradec-7-enoyl-sn-glycerol 3-phosphate  (cytosol)
   Genes: WP_000002907.1 or BC78_RS01660

148. diacylglycerol kinase (n-C16:0), EC 2.7.1.107
   1,2-Diacyl-sn-glycerol (dihexadecanoyl, n-C16:0) + ATP → ADP + proton + 1,2-dihexadecanoyl-sn-glycerol 3-phosphate  (cytosol)
   Genes: BC78_RS01660 or WP_000002907.1

149. diacylglycerol kinase (n-C16:1), EC 2.7.1.107
   1,2-Diacyl-sn-glycerol (dihexadec-9-enoyl, n-C16:1) + ATP → ADP + proton + 1,2-dihexadec-9-enoyl-sn-glycerol 3-phosphate  (cytosol)
   Genes: BC78_RS01660 or WP_000002907.1

150. diacylglycerol kinase (n-C18:0), EC 2.7.1.107
   1,2-Diacyl-sn-glycerol (dioctadecanoyl, n-C18:0) + ATP → ADP + proton + 1,2-dioctadecanoyl-sn-glycerol 3-phosphate  (cytosol)
   Genes: BC78_RS01660 or WP_000002907.1

151. diacylglycerol kinase (n-C18:1), EC 2.7.1.107
   1,2-Diacyl-sn-glycerol (dioctadec-11-enoyl, n-C18:1) + ATP → ADP + proton + 1,2-dioctadec-11-enoyl-sn-glycerol 3-phosphate  (cytosol)
   Genes: BC78_RS01660 or WP_000002907.1

152. Ethanolamine-Phosphate Cytidylyltransferase, EC 2.7.7.14
   (2-Aminoethyl)phosphonate + CTP + proton → CMP-2-aminoethylphosphonate + Diphosphate  (cytosol)
   Genes: BC78_RS20825

153. Glycerophosphodiester Phosphodiesterase (Glycerophosphocholine), EC 3.1.4.2, 3.1.4.46
   sn-Glycero-3-phosphocholine + Water → Choline + Glycerol 3-phosphate + proton  (cytosol)
   Genes: BC78_RS05170 or WP_000073602.1

154. Choline dehydrogenase (NADP)
   Choline + Nicotinamide adenine dinucleotide phosphate ⇌ betaine aldehyde + proton + Nicotinamide adenine dinucleotide phosphate - reduced  (cytosol)
   Genes: BC78_RS16645 or WP_001443420.1 or BC78_RS00560 or BC78_RS15495 or BC78_RS22230 or WP_000737352.1 or BC78_RS02545

155. Phosphatidylcholine:Sterol O-Acyltransferase, EC 2.3.1.43
   cholesterol + Phosphatidylcholine → lysophosphatidylcholine + cholesterol ester  (cytosol)
   Genes: WP_000524967.1

156. Lysolecithin 2,3-acylmutase
   2-Acyl-Sn-Glycero-3-Phosphocholine ⇌ lysophosphatidylcholine  (cytosol)
   Genes: WP_000071134.1 or BC78_RS06405

157. anteisoheptadecanoyl-Diacylglycerol kinase, EC 2.7.1.107
   1,2-Dianteisoheptadecanoyl-sn-glycerol + ATP → ADP + proton + 1,2-dianteisoheptadecanoyl-sn-glycerol 3-phosphate (14-methyl-hexadecanoyl, anteiso-C17)  (cytosol)
   Genes: WP_000002907.1 or BC78_RS01660

158. anteisopentadecanoyl-Diacylglycerol kinase, EC 2.7.1.107
   1,2-Dianteisopentadecanoyl-sn-glycerol + ATP → ADP + proton + 1,2-dianteisopentadecanoyl-sn-glycerol 3-phosphate (12-methyl-tetradecanoyl, anteiso-C15)  (cytosol)
   Genes: BC78_RS01660 or WP_000002907.1

159. isoheptadecanoyl-Diacylglycerol kinase, EC 2.7.1.107
   1,2-Diisoheptadecanoyl-sn-glycerol + ATP → ADP + proton + 1,2-diisoheptadecanoyl-sn-glycerol 3-phosphate (15-methyl-hexadecanoyl, iso-C17)  (cytosol)
   Genes: WP_000002907.1 or BC78_RS01660

160. isohexadecanoyl-Diacylglycerol kinase, EC 2.7.1.107
   1,2-Diisohexadecanoyl-sn-glycerol + ATP → ADP + proton + 1,2-diisohexadecanoyl-sn-glycerol 3-phosphate (14-methyl-pentadecanoyl, iso-C16)  (cytosol)
   Genes: WP_000002907.1 or BC78_RS01660

161. isopentadecanoyl-Diacylglycerol kinase, EC 2.7.1.107
   1,2-Diisopentadecanoyl-sn-glycerol + ATP → ADP + proton + 1,2-diisopentadecanoyl-sn-glycerol 3-phosphate (13-methyl-tetradecanoyl, iso-C15)  (cytosol)
   Genes: WP_000002907.1 or BC78_RS01660

162. isotetradecanoyl-Diacylglycerol kinase, EC 2.7.1.107
   1,2-Diisotetradecanoyl-sn-glycerol + ATP → ADP + proton + 1,2-diisotetradecanoyl-sn-glycerol 3-phosphate (12-methyl-tridecanoyl, iso-C14)  (cytosol)
   Genes: BC78_RS01660 or WP_000002907.1

163. Lysophospholipase L1 (2-acylglycerophosphoethanolamine, n-C12:0), EC 3.1.1.5
   1-Acyl-sn-glycero-3-phosphoethanolamine (n-C12:0) + Water → laurate + sn-Glycero-3-phosphoethanolamine + proton  (cytosol)
   Genes: WP_000487654.1 or BC78_RS03910

164. Glycerophosphodiester phosphodiesterase (Glycerophosphoethanolamine), EC 3.1.4.46
   sn-Glycero-3-phosphoethanolamine + Water → Ethanolamine + Glycerol 3-phosphate + proton  (cytosol)
   Genes: WP_000073602.1 or BC78_RS05170

165. Lysophospholipase L1 (2-acylglycerophosphoethanolamine, n-C14:0), EC 3.1.1.5
   1-Acyl-sn-glycero-3-phosphoethanolamine (n-C14:0) + Water → sn-Glycero-3-phosphoethanolamine + proton + tetradecanoate (n-C14:0)  (cytosol)
   Genes: BC78_RS03910 or WP_000487654.1

166. Lysophospholipase L1 (2-acylglycerophosphoethanolamine, n-C14:1), EC 3.1.1.5
   1-Acyl-sn-glycero-3-phosphoethanolamine (n-C14:1) + Water → sn-Glycero-3-phosphoethanolamine + proton + tetradecenoate (n-C14:1)  (cytosol)
   Genes: WP_000487654.1 or BC78_RS03910

167. Lysophospholipase L1 (2-acylglycerophosphoethanolamine, n-C16:0), EC 3.1.1.5
   1-Acyl-sn-glycero-3-phosphoethanolamine (n-C16:0) + Water → sn-Glycero-3-phosphoethanolamine + proton + Hexadecanoate (n-C16:0)  (cytosol)
   Genes: WP_000487654.1 or BC78_RS03910

168. Lysophospholipase L1 (2-acylglycerophosphoethanolamine, n-C16:1), EC 3.1.1.5
   1-Acyl-sn-glycero-3-phosphoethanolamine (n-C16:1) + Water → sn-Glycero-3-phosphoethanolamine + proton + Hexadecenoate (n-C16:1)  (cytosol)
   Genes: BC78_RS03910 or WP_000487654.1

169. Lysophospholipase L1 (2-acylglycerophosphoethanolamine, n-C18:0), EC 3.1.1.5
   1-Acyl-sn-glycero-3-phosphoethanolamine (n-C18:0) + Water → sn-Glycero-3-phosphoethanolamine + proton + octadecanoate (n-C18:0)  (cytosol)
   Genes: WP_000487654.1 or BC78_RS03910

170. Lysophospholipase L1 (2-acylglycerophosphoethanolamine, n-C18:1), EC 3.1.1.5
   1-Acyl-sn-glycero-3-phosphoethanolamine (n-C18:1) + Water → sn-Glycero-3-phosphoethanolamine + proton + octadecenoate (n-C18:1)  (cytosol)
   Genes: BC78_RS03910 or WP_000487654.1

171. Lysophospholipase L1 (2-acylglycerophosphoglycerol, n-C12:0), EC 3.1.1.5
   1-Acyl-sn-glycero-3-phosphoglycerol (n-C12:0) + Water → laurate + Glycerophosphoglycerol + proton  (cytosol)
   Genes: WP_000487654.1 or BC78_RS03910

172. Glycerophosphodiester phosphodiesterase (Glycerophosphoglycerol), EC 3.1.4.46
   Glycerophosphoglycerol + Water → Glycerol 3-phosphate + Glycerol + proton  (cytosol)
   Genes: BC78_RS05170 or WP_000073602.1

173. Lysophospholipase L1 (2-acylglycerophosphoglycerol, n-C14:0), EC 3.1.1.5
   1-Acyl-sn-glycero-3-phosphoglycerol (n-C14:0) + Water → Glycerophosphoglycerol + proton + tetradecanoate (n-C14:0)  (cytosol)
   Genes: WP_000487654.1 or BC78_RS03910

174. Lysophospholipase L1 (2-acylglycerophosphoglycerol, n-C14:1), EC 3.1.1.5
   1-Acyl-sn-glycero-3-phosphoglycerol (n-C14:1) + Water → Glycerophosphoglycerol + proton + tetradecenoate (n-C14:1)  (cytosol)
   Genes: WP_000487654.1 or BC78_RS03910

175. Lysophospholipase L1 (2-acylglycerophosphoglycerol, n-C16:0), EC 3.1.1.5
   1-Acyl-sn-glycero-3-phosphoglycerol (n-C16:0) + Water → Glycerophosphoglycerol + proton + Hexadecanoate (n-C16:0)  (cytosol)
   Genes: BC78_RS03910 or WP_000487654.1

176. Lysophospholipase L1 (2-acylglycerophosphoglycerol, n-C16:1), EC 3.1.1.5
   1-Acyl-sn-glycero-3-phosphoglycerol (n-C16:1) + Water → Glycerophosphoglycerol + proton + Hexadecenoate (n-C16:1)  (cytosol)
   Genes: WP_000487654.1 or BC78_RS03910

177. Lysophospholipase L1 (2-acylglycerophosphoglycerol, n-C18:0), EC 3.1.1.5
   1-Acyl-sn-glycero-3-phosphoglycerol (n-C18:0) + Water → Glycerophosphoglycerol + proton + octadecanoate (n-C18:0)  (cytosol)
   Genes: WP_000487654.1 or BC78_RS03910

178. Lysophospholipase L1 (2-acylglycerophosphoglycerol, n-C18:1), EC 3.1.1.5
   1-Acyl-sn-glycero-3-phosphoglycerol (n-C18:1) + Water → Glycerophosphoglycerol + proton + octadecenoate (n-C18:1)  (cytosol)
   Genes: WP_000487654.1 or BC78_RS03910

179. Lysophospholipase L2 (2-acylglycerophosphotidate, n-C12:0), EC 3.1.1.5
   2-dodecanoyl-sn-glycerol 3-phosphate + Water → laurate + Glycerol 3-phosphate + 2 proton  (cytosol)
   Genes: WP_000487654.1 or BC78_RS03910

180. Lysophospholipase L2 (2-acylglycerophosphotidate, n-C14:0), EC 3.1.1.5
   2-tetradecanoyl-sn-glycerol 3-phosphate + Water → Glycerol 3-phosphate + 2 proton + tetradecanoate (n-C14:0)  (cytosol)
   Genes: BC78_RS03910 or WP_000487654.1

181. Lysophospholipase L2 (2-acylglycerophosphotidate, n-C14:1), EC 3.1.1.5
   2-tetradec-7-enoyl-sn-glycerol 3-phosphate + Water → Glycerol 3-phosphate + 2 proton + tetradecenoate (n-C14:1)  (cytosol)
   Genes: WP_000487654.1 or BC78_RS03910

182. Lysophospholipase L2 (2-acylglycerophosphotidate, n-C16:0), EC 3.1.1.5
   2-hexadecanoyl-sn-glycerol 3-phosphate + Water → Glycerol 3-phosphate + 2 proton + Hexadecanoate (n-C16:0)  (cytosol)
   Genes: WP_000487654.1 or BC78_RS03910

183. Lysophospholipase L2 (2-acylglycerophosphotidate, n-C16:1), EC 3.1.1.5
   2-hexadec-9-enoyl-sn-glycerol 3-phosphate + Water → Glycerol 3-phosphate + 2 proton + Hexadecenoate (n-C16:1)  (cytosol)
   Genes: WP_000487654.1 or BC78_RS03910

184. Lysophospholipase L2 (2-acylglycerophosphotidate, n-C18:0), EC 3.1.1.5
   2-octadecanoyl-sn-glycerol 3-phosphate + Water → Glycerol 3-phosphate + 2 proton + octadecanoate (n-C18:0)  (cytosol)
   Genes: WP_000487654.1 or BC78_RS03910

185. Lysophospholipase L2 (2-acylglycerophosphotidate, n-C18:1), EC 3.1.1.5
   2-octadec-11-enoyl-sn-glycerol 3-phosphate + Water → Glycerol 3-phosphate + 2 proton + octadecenoate (n-C18:1)  (cytosol)
   Genes: WP_000487654.1 or BC78_RS03910

186. Lysophospholipase L2 (2-acylglycerophosphoethanolamine, n-C12:0), EC 3.1.1.5
   2-Acyl-sn-glycero-3-phosphoethanolamine (n-C12:0) + Water → laurate + sn-Glycero-3-phosphoethanolamine + proton  (cytosol)
   Genes: BC78_RS03910 or WP_000487654.1

187. Lysophospholipase L2 (2-acylglycerophosphoethanolamine, n-C14:0), EC 3.1.1.5
   2-Acyl-sn-glycero-3-phosphoethanolamine (n-C14:0) + Water → sn-Glycero-3-phosphoethanolamine + proton + tetradecanoate (n-C14:0)  (cytosol)
   Genes: WP_000487654.1 or BC78_RS03910

188. Lysophospholipase L2 (2-acylglycerophosphoethanolamine, n-C14:1), EC 3.1.1.5
   2-Acyl-sn-glycero-3-phosphoethanolamine (n-C14:1) + Water → sn-Glycero-3-phosphoethanolamine + proton + tetradecenoate (n-C14:1)  (cytosol)
   Genes: BC78_RS03910 or WP_000487654.1

189. Lysophospholipase L2 (2-acylglycerophosphoethanolamine, n-C16:0), EC 3.1.1.5
   2-Acyl-sn-glycero-3-phosphoethanolamine (n-C16:0) + Water → sn-Glycero-3-phosphoethanolamine + proton + Hexadecanoate (n-C16:0)  (cytosol)
   Genes: WP_000487654.1 or BC78_RS03910

190. Lysophospholipase L2 (2-acylglycerophosphoethanolamine, n-C16:1), EC 3.1.1.5
   2-Acyl-sn-glycero-3-phosphoethanolamine (n-C16:1) + Water → sn-Glycero-3-phosphoethanolamine + proton + Hexadecenoate (n-C16:1)  (cytosol)
   Genes: BC78_RS03910 or WP_000487654.1

191. Lysophospholipase L2 (2-acylglycerophosphoethanolamine, n-C18:0), EC 3.1.1.5
   2-Acyl-sn-glycero-3-phosphoethanolamine (n-C18:0) + Water → sn-Glycero-3-phosphoethanolamine + proton + octadecanoate (n-C18:0)  (cytosol)
   Genes: BC78_RS03910 or WP_000487654.1

192. Lysophospholipase L2 (2-acylglycerophosphoethanolamine, n-C18:1), EC 3.1.1.5
   2-Acyl-sn-glycero-3-phosphoethanolamine (n-C18:1) + Water → sn-Glycero-3-phosphoethanolamine + proton + octadecenoate (n-C18:1)  (cytosol)
   Genes: WP_000487654.1 or BC78_RS03910

193. Lysophospholipase L2 (2-acylglycerophosphoglycerol, n-C12:0), EC 3.1.1.5
   2-Acyl-sn-glycero-3-phosphoglycerol (n-C12:0) + Water → laurate + Glycerophosphoglycerol + proton  (cytosol)
   Genes: WP_000487654.1 or BC78_RS03910

194. Lysophospholipase L2 (2-acylglycerophosphoglycerol, n-C14:0), EC 3.1.1.5
   2-Acyl-sn-glycero-3-phosphoglycerol (n-C14:0) + Water → Glycerophosphoglycerol + proton + tetradecanoate (n-C14:0)  (cytosol)
   Genes: BC78_RS03910 or WP_000487654.1

195. Lysophospholipase L2 (2-acylglycerophosphoglycerol, n-C14:1), EC 3.1.1.5
   2-Acyl-sn-glycero-3-phosphoglycerol (n-C14:1) + Water → Glycerophosphoglycerol + proton + tetradecenoate (n-C14:1)  (cytosol)
   Genes: BC78_RS03910 or WP_000487654.1

196. Lysophospholipase L2 (2-acylglycerophosphoglycerol, n-C16:0), EC 3.1.1.5
   2-Acyl-sn-glycero-3-phosphoglycerol (n-C16:0) + Water → Glycerophosphoglycerol + proton + Hexadecanoate (n-C16:0)  (cytosol)
   Genes: BC78_RS03910 or WP_000487654.1

197. Lysophospholipase L2 (2-acylglycerophosphoglycerol, n-C16:1), EC 3.1.1.5
   2-Acyl-sn-glycero-3-phosphoglycerol (n-C16:1) + Water → Glycerophosphoglycerol + proton + Hexadecenoate (n-C16:1)  (cytosol)
   Genes: WP_000487654.1 or BC78_RS03910

198. Lysophospholipase L2 (2-acylglycerophosphoglycerol, n-C18:0), EC 3.1.1.5
   2-Acyl-sn-glycero-3-phosphoglycerol (n-C18:0) + Water → Glycerophosphoglycerol + proton + octadecanoate (n-C18:0)  (cytosol)
   Genes: WP_000487654.1 or BC78_RS03910

199. Lysophospholipase L2 (2-acylglycerophosphoglycerol, n-C18:1), EC 3.1.1.5
   2-Acyl-sn-glycero-3-phosphoglycerol (n-C18:1) + Water → Glycerophosphoglycerol + proton + octadecenoate (n-C18:1)  (cytosol)
   Genes: BC78_RS03910 or WP_000487654.1

200. Serine-phosphoethanolamine ethanolaminephosphohydrolase
   Water + Serine phosphoethanolamine ⇌ O-phosphonatoethanaminium(1-) + proton + L-serine  (cytosol)
   Genes: BC78_RS07140

201. Phosphoethanolamine Cytidyltransferase, EC 2.7.7.14
   CTP + O-phosphonatoethanaminium(1-) + proton → CDP-ethanolamine(1-) + Diphosphate  (cytosol)
   Genes: BC78_RS20825

202. Alkyl Acylglycerol Phosphoethanolamine Transferase
   1-alkyl 2-acylglycerol + CDP-ethanolamine(1-) + proton → 1-alkyl 2-acylglycerol 3-phosphoethanolamine + CMP + Water  (cytosol)
   Genes: WP_000964131.1 or BC78_RS23350

203. S-Adenosyl-L-Methionine:Ethanolamine-Phosphate N-Methyltransferase, EC 2.1.1.103
   S-Adenosyl-L-methionine + O-phosphonatoethanaminium(1-) ⇌ N-methylethanolaminium phosphate(1-) + S-Adenosyl-L-homocysteine + proton  (cytosol)
   Genes: WP_000139063.1

204. CTP:N-methylethanolamine-phosphate cytidylyltransferase
   N-methylethanolaminium phosphate(1-) + CTP + proton ⇌ CDP-N-methylethanolamine + Diphosphate  (cytosol)
   Genes: WP_000246138.1 or BC78_RS08615

Subsystem: Glycerophospholipid metabolism